One subsystem of SRR9275458.asm1 (Gibbons-Lab/2021_microbiome_course_data), a genome-scale metabolic model of an organism or community that the file does not name: 4 reactions and 1 gene.
The model file names no subsystems; reactions are grouped by the subsystem or pathway that their identifiers have in BiGG, VMH, KEGG or MetaCyc, so a group may be only a fragment of its pathway.

- 5-Oxo-4,5-dihydrofuran-2-acetate + H2O => 3-Oxoadipate + H+ in the cytosol. 3-oxoadipate enol-lactone hydrolase (EC 3.1.1.24), no gene assigned.
- 3-Oxoadipate + Succinyl-CoA => 3-Oxoadipyl-CoA + Succinate in the cytosol. 3-oxoadipate CoA-transferase (EC 2.8.3.6), no gene assigned.
- 3,4-Dihydroxybenzoate + O2 => Cis,cis-Butadiene-1,2,4-tricarboxylate + 2 H+ in the cytosol. Protocatechuate 3 4 dioxygenase (EC 1.13.11.3), no gene assigned.
- Cis,cis-Butadiene-1,2,4-tricarboxylate + H+ => 4-Carboxymuconolactone in the cytosol. 3 carboxy cis cis muconate cycloisomerase (EC 5.5.1.2), encoded by k141_15_120.

Subsystem: Aromatic Compounds Degradation, B Ketoadipate pathway